A KEGG organism pathway
Organism: Paenibacillus riograndensis (Prokaryotes > Bacteria > Bacilli > Paenibacillus) (part 1 of 2)
Projected from a reference pathway through KEGG orthologs, so not all of it need apply to this organism.

## Reaction sequence 1
1. Pyruvate <=> (S)-2-Acetolactate. (S)-2-Acetolactate + CO2 <=> 2 Pyruvate (R00226, EC 2.2.1.6). Catalysed by acetolactate synthase I/II/III large subunit: ilvB (PRIO_1586), PRIO_4515.
2. (S)-2-Acetolactate <=> 3-Hydroxy-3-methyl-2-oxobutanoic acid (R05071, EC 1.1.1.86). Catalysed by ketol-acid reductoisomerase: ilvC (PRIO_1588).
3. 3-Hydroxy-3-methyl-2-oxobutanoic acid <=> (R)-2,3-Dihydroxy-3-methylbutanoate. (R)-2,3-Dihydroxy-3-methylbutanoate + NADP+ <=> 3-Hydroxy-3-methyl-2-oxobutanoic acid + NADPH + H+ (R04440, EC 1.1.1.86). Catalysed by ketol-acid reductoisomerase: ilvC.
* Alternative to steps 2-3: (S)-2-Acetolactate => (R)-2,3-Dihydroxy-3-methylbutanoate. (R)-2,3-Dihydroxy-3-methylbutanoate + NADP+ <=> (S)-2-Acetolactate + NADPH + H+ (R04439, EC 1.1.1.86). Catalysed by ketol-acid reductoisomerase: ilvC.
4. (R)-2,3-Dihydroxy-3-methylbutanoate <=> 3-Methyl-2-oxobutanoic acid. (R)-2,3-Dihydroxy-3-methylbutanoate <=> 3-Methyl-2-oxobutanoic acid + H2O (R04441, EC 4.2.1.9). Catalysed by dihydroxy-acid dehydratase: ilvD (PRIO_2029).
5. 3-Methyl-2-oxobutanoic acid <=> L-Valine. L-Valine + 2-Oxoglutarate <=> 3-Methyl-2-oxobutanoic acid + L-Glutamate (R01214, EC 2.6.1.42). Catalysed by branched-chain amino acid aminotransferase: ilvE (PRIO_5359).
6. New starting compound: 2-Oxobutanoate <=> (S)-2-Aceto-2-hydroxybutanoate. Pyruvate + 2-Oxobutanoate <=> (S)-2-Aceto-2-hydroxybutanoate + CO2 (R08648, EC 2.2.1.6). Catalysed by acetolactate synthase I/II/III large subunit: ilvB, PRIO_4515.
7. (S)-2-Aceto-2-hydroxybutanoate <=> (R)-3-Hydroxy-3-methyl-2-oxopentanoate (R05069, EC 1.1.1.86). Catalysed by ketol-acid reductoisomerase: ilvC.
8. (R)-3-Hydroxy-3-methyl-2-oxopentanoate <=> (R)-2,3-Dihydroxy-3-methylpentanoate. (R)-2,3-Dihydroxy-3-methylpentanoate + NADP+ <=> (R)-3-Hydroxy-3-methyl-2-oxopentanoate + NADPH + H+ (R05068, EC 1.1.1.86). Catalysed by ketol-acid reductoisomerase: ilvC.
9. (R)-2,3-Dihydroxy-3-methylpentanoate <=> (S)-3-Methyl-2-oxopentanoic acid. (R)-2,3-Dihydroxy-3-methylpentanoate <=> (S)-3-Methyl-2-oxopentanoic acid + H2O (R05070, EC 4.2.1.9). Catalysed by dihydroxy-acid dehydratase: ilvD.
10. (S)-3-Methyl-2-oxopentanoic acid <=> L-Isoleucine. L-Isoleucine + 2-Oxoglutarate <=> (S)-3-Methyl-2-oxopentanoic acid + L-Glutamate (R02199, EC 2.6.1.42). Catalysed by branched-chain amino acid aminotransferase: ilvE.

## Reaction sequence 2
1. 5-Phospho-alpha-D-ribose 1-diphosphate <=> 1-(5-Phospho-D-ribosyl)-ATP. 1-(5-Phospho-D-ribosyl)-ATP + Diphosphate <=> ATP + 5-Phospho-alpha-D-ribose 1-diphosphate (R01071, EC 2.4.2.17). Catalysed by ATP phosphoribosyltransferase: hisG (PRIO_0158); ATP phosphoribosyltransferase regulatory subunit: PRIO_0157.
2. 1-(5-Phospho-D-ribosyl)-ATP <=> Phosphoribosyl-AMP. 1-(5-Phospho-D-ribosyl)-ATP + H2O <=> Phosphoribosyl-AMP + Diphosphate (R04035, EC 3.6.1.31). Catalysed by phosphoribosyl-AMP cyclohydrolase / phosphoribosyl-ATP pyrophosphohydrolase: PRIO_0165.
3. Phosphoribosyl-AMP <=> 5-(5-Phospho-D-ribosylaminoformimino)-1-(5-phosphoribosyl)-imidazole-4-carboxamide. Phosphoribosyl-AMP + H2O <=> 5-(5-Phospho-D-ribosylaminoformimino)-1-(5-phosphoribosyl)-imidazole-4-carboxamide (R04037, EC 3.5.4.19). Catalysed by phosphoribosyl-AMP cyclohydrolase / phosphoribosyl-ATP pyrophosphohydrolase: PRIO_0165.
4. 5-(5-Phospho-D-ribosylaminoformimino)-1-(5-phosphoribosyl)-imidazole-4-carboxamide <=> N-(5'-Phospho-D-1'-ribulosylformimino)-5-amino-1-(5''-phospho-D-ribosyl)-4-imidazolecarboxamide (R04640, EC 5.3.1.16). Catalysed by phosphoribosylformimino-5-aminoimidazole carboxamide ribotide isomerase: hisA (PRIO_0162).
5. N-(5'-Phospho-D-1'-ribulosylformimino)-5-amino-1-(5''-phospho-D-ribosyl)-4-imidazolecarboxamide <=> D-erythro-1-(Imidazol-4-yl)glycerol 3-phosphate. N-(5'-Phospho-D-1'-ribulosylformimino)-5-amino-1-(5''-phospho-D-ribosyl)-4-imidazolecarboxamide + L-Glutamine <=> D-erythro-1-(Imidazol-4-yl)glycerol 3-phosphate + 1-(5'-Phosphoribosyl)-5-amino-4-imidazolecarboxamide + L-Glutamate (R04558, EC 4.3.2.10). Catalysed by imidazole glycerol-phosphate synthase subunit HisF: hisF (PRIO_0164); imidazole glycerol-phosphate synthase subunit HisH: hisH (PRIO_0161).
6. D-erythro-1-(Imidazol-4-yl)glycerol 3-phosphate <=> 3-(Imidazol-4-yl)-2-oxopropyl phosphate. D-erythro-1-(Imidazol-4-yl)glycerol 3-phosphate <=> 3-(Imidazol-4-yl)-2-oxopropyl phosphate + H2O (R03457, EC 4.2.1.19). Catalysed by imidazoleglycerol-phosphate dehydratase: hisB (PRIO_0160).
7. 3-(Imidazol-4-yl)-2-oxopropyl phosphate <=> L-Histidinol phosphate. L-Histidinol phosphate + 2-Oxoglutarate <=> 3-(Imidazol-4-yl)-2-oxopropyl phosphate + L-Glutamate (R03243, EC 2.6.1.9). Catalysed by histidinol-phosphate aminotransferase: hisC (PRIO_4465).
8. L-Histidinol phosphate <=> L-Histidinol. L-Histidinol phosphate + H2O <=> L-Histidinol + Orthophosphate (R03013, EC 3.1.3.15). Catalysed by histidinol-phosphatase (PHP family): PRIO_0166.
9. L-Histidinol <=> L-Histidinal. L-Histidinol + NAD+ <=> L-Histidinal + NADH + H+ (R03012, EC 1.1.1.23). Catalysed by histidinol dehydrogenase: hisD (PRIO_0159).
10. L-Histidinal <=> L-Histidine. L-Histidinal + H2O + NAD+ <=> L-Histidine + NADH + H+ (R01163, EC 1.1.1.23). Catalysed by histidinol dehydrogenase: hisD.

## Reaction sequence 3
1. GTP <=> 2,5-Diamino-6-(5-phospho-D-ribosylamino)pyrimidin-4(3H)-one. GTP + 4 H2O <=> Formate + 2,5-Diamino-6-(5-phospho-D-ribosylamino)pyrimidin-4(3H)-one + 2 Orthophosphate (R00425, EC 3.5.4.25). Catalysed by GTP cyclohydrolase II: PRIO_3193; 3,4-dihydroxy 2-butanone 4-phosphate synthase / GTP cyclohydrolase II: ribBA (PRIO_4537).
2. 2,5-Diamino-6-(5-phospho-D-ribosylamino)pyrimidin-4(3H)-one <=> 5-Amino-6-(5'-phosphoribosylamino)uracil. 2,5-Diamino-6-(5-phospho-D-ribosylamino)pyrimidin-4(3H)-one + H2O <=> 5-Amino-6-(5'-phosphoribosylamino)uracil + Ammonia (R03459, EC 3.5.4.26). Catalysed by diaminohydroxyphosphoribosylaminopyrimidine deaminase / 5-amino-6-(5-phosphoribosylamino)uracil reductase: ribD (PRIO_4539).
3. 5-Amino-6-(5'-phosphoribosylamino)uracil <=> 5-Amino-6-(5'-phospho-D-ribitylamino)uracil. 5-Amino-6-(5'-phospho-D-ribitylamino)uracil + NADP+ <=> 5-Amino-6-(5'-phosphoribosylamino)uracil + NADPH + H+ (R03458, EC 1.1.1.193). Catalysed by diaminohydroxyphosphoribosylaminopyrimidine deaminase / 5-amino-6-(5-phosphoribosylamino)uracil reductase: ribD.
4. 5-Amino-6-(5'-phospho-D-ribitylamino)uracil <=> 5-Amino-6-(1-D-ribitylamino)uracil. 5-Amino-6-(5'-phospho-D-ribitylamino)uracil + H2O <=> 5-Amino-6-(1-D-ribitylamino)uracil + Orthophosphate (R07280, EC 3.1.3.104). Catalysed by FMN hydrolase / 5-amino-6-(5-phospho-D-ribitylamino)uracil phosphatase: PRIO_2750; 5-amino-6-(5-phospho-D-ribitylamino)uracil phosphatase: ycsE (PRIO_5660).
5. New starting compound: D-Ribulose 5-phosphate <=> L-3,4-Dihydroxybutan-2-one 4-phosphate. D-Ribulose 5-phosphate <=> L-3,4-Dihydroxybutan-2-one 4-phosphate + Formate (R07281, EC 4.1.99.12). Catalysed by 3,4-dihydroxy 2-butanone 4-phosphate synthase / GTP cyclohydrolase II: ribBA.
6. 5-Amino-6-(1-D-ribitylamino)uracil + L-3,4-Dihydroxybutan-2-one 4-phosphate <=> 6,7-Dimethyl-8-(D-ribityl)lumazine. 5-Amino-6-(1-D-ribitylamino)uracil + L-3,4-Dihydroxybutan-2-one 4-phosphate <=> 6,7-Dimethyl-8-(D-ribityl)lumazine + 2 H2O + Orthophosphate (R04457, EC 2.5.1.78). Catalysed by 6,7-dimethyl-8-ribityllumazine synthase: ribH (PRIO_4536).
7. 6,7-Dimethyl-8-(D-ribityl)lumazine <=> Riboflavin. 2 6,7-Dimethyl-8-(D-ribityl)lumazine <=> Riboflavin + 5-Amino-6-(1-D-ribitylamino)uracil (R00066, EC 2.5.1.9). Catalysed by riboflavin synthase: ribE (PRIO_4538).
8. Riboflavin <=> FMN. ATP + Riboflavin <=> ADP + FMN (R00549, EC 2.7.1.26). Catalysed by riboflavin kinase / FMN adenylyltransferase: ribC (PRIO_4025).
9. FMN <=> FAD. ATP + FMN <=> Diphosphate + FAD (R00161, EC 2.7.7.2). Catalysed by riboflavin kinase / FMN adenylyltransferase: ribC.

## Reaction sequence 4
1. D-Glyceraldehyde 3-phosphate + Pyruvate <=> 1-Deoxy-D-xylulose 5-phosphate. Pyruvate + D-Glyceraldehyde 3-phosphate <=> 1-Deoxy-D-xylulose 5-phosphate + CO2 (R05636, EC 2.2.1.7). Catalysed by 1-deoxy-D-xylulose-5-phosphate synthase: dxs (PRIO_4670).
2. 1-Deoxy-D-xylulose 5-phosphate <=> 2-C-Methyl-D-erythritol 4-phosphate. 2-C-Methyl-D-erythritol 4-phosphate + NADP+ <=> 1-Deoxy-D-xylulose 5-phosphate + NADPH + H+ (R05688, EC 1.1.1.267). Catalysed by 1-deoxy-D-xylulose-5-phosphate reductoisomerase: dxr (PRIO_4037).
3. 2-C-Methyl-D-erythritol 4-phosphate <=> 4-(Cytidine 5'-diphospho)-2-C-methyl-D-erythritol. 2-C-Methyl-D-erythritol 4-phosphate + CTP <=> 4-(Cytidine 5'-diphospho)-2-C-methyl-D-erythritol + Diphosphate (R05633, EC 2.7.7.60). Catalysed by 2-C-methyl-D-erythritol 4-phosphate cytidylyltransferase: ispD (PRIO_6161).
4. 4-(Cytidine 5'-diphospho)-2-C-methyl-D-erythritol <=> 2-Phospho-4-(cytidine 5'-diphospho)-2-C-methyl-D-erythritol. 4-(Cytidine 5'-diphospho)-2-C-methyl-D-erythritol + ATP <=> 2-Phospho-4-(cytidine 5'-diphospho)-2-C-methyl-D-erythritol + ADP (R05634, EC 2.7.1.148). Catalysed by 4-diphosphocytidyl-2-C-methyl-D-erythritol kinase: ispE (PRIO_0035).
5. 2-Phospho-4-(cytidine 5'-diphospho)-2-C-methyl-D-erythritol <=> 2-C-Methyl-D-erythritol 2,4-cyclodiphosphate. 2-Phospho-4-(cytidine 5'-diphospho)-2-C-methyl-D-erythritol <=> 2-C-Methyl-D-erythritol 2,4-cyclodiphosphate + CMP (R05637, EC 4.6.1.12). Catalysed by 2-C-methyl-D-erythritol 2,4-cyclodiphosphate synthase: ispF (PRIO_6160).
6. 2-C-Methyl-D-erythritol 2,4-cyclodiphosphate <=> 1-Hydroxy-2-methyl-2-butenyl 4-diphosphate. 2-C-Methyl-D-erythritol 2,4-cyclodiphosphate + 2 Reduced ferredoxin <=> 1-Hydroxy-2-methyl-2-butenyl 4-diphosphate + H2O + 2 Oxidized ferredoxin (R08689, EC 1.17.7.1). Catalysed by (E)-4-hydroxy-3-methylbut-2-enyl-diphosphate synthase: ispG (PRIO_5474). Alternatively: 1-Hydroxy-2-methyl-2-butenyl 4-diphosphate + H2O + Oxidized flavodoxin <=> 2-C-Methyl-D-erythritol 2,4-cyclodiphosphate + Reduced flavodoxin (R10859, EC 1.17.7.3). Catalysed by (E)-4-hydroxy-3-methylbut-2-enyl-diphosphate synthase: ispG.
7. 1-Hydroxy-2-methyl-2-butenyl 4-diphosphate <=> Isopentenyl diphosphate. 1-Hydroxy-2-methyl-2-butenyl 4-diphosphate + 2 Reduced ferredoxin + 2 H+ <=> Isopentenyl diphosphate + 2 Oxidized ferredoxin + H2O (R05884, EC 1.17.7.4). Catalysed by 4-hydroxy-3-methylbut-2-en-1-yl diphosphate reductase: ispH (PRIO_2124).
8. Isopentenyl diphosphate <=> Dimethylallyl diphosphate (R01123, EC 5.3.3.2). Catalysed by isopentenyl-diphosphate Delta-isomerase: fni (PRIO_6342).

## Reaction sequence 5 (genes listed for only part of it)
1. L-Aspartate <=> 4-Phospho-L-aspartate. ATP + L-Aspartate <=> ADP + 4-Phospho-L-aspartate (R00480, EC 2.7.2.4). Catalysed by aspartate kinase: dapG (PRIO_4017), lysC (PRIO_4691).
2. 4-Phospho-L-aspartate <=> L-Aspartate 4-semialdehyde. L-Aspartate 4-semialdehyde + Orthophosphate + NADP+ <=> 4-Phospho-L-aspartate + NADPH + H+ (R02291, EC 1.2.1.11). Catalysed by aspartate-semialdehyde dehydrogenase: asd (PRIO_3047).
3. L-Aspartate 4-semialdehyde <=> (2S,4S)-4-Hydroxy-2,3,4,5-tetrahydrodipicolinate. Reaction R10147. No gene is listed for this step.
4. (2S,4S)-4-Hydroxy-2,3,4,5-tetrahydrodipicolinate <=> 2,3,4,5-Tetrahydrodipicolinate. 2,3,4,5-Tetrahydrodipicolinate + NAD+ + H2O <=> (2S,4S)-4-Hydroxy-2,3,4,5-tetrahydrodipicolinate + NADH + H+ (R04198, EC 1.17.1.8). Catalysed by 4-hydroxy-tetrahydrodipicolinate reductase: dapB (PRIO_4445). Alternatively: 2,3,4,5-Tetrahydrodipicolinate + NADP+ + H2O <=> (2S,4S)-4-Hydroxy-2,3,4,5-tetrahydrodipicolinate + NADPH + H+ (R04199, EC 1.17.1.8). Catalysed by 4-hydroxy-tetrahydrodipicolinate reductase: dapB.
5. 2,3,4,5-Tetrahydrodipicolinate <=> LL-2,6-Diaminoheptanedioate. LL-2,6-Diaminoheptanedioate + 2-Oxoglutarate <=> 2,3,4,5-Tetrahydrodipicolinate + L-Glutamate + H2O (R07613, EC 2.6.1.83). Catalysed by LL-diaminopimelate aminotransferase: dapL (PRIO_5105).
6. LL-2,6-Diaminoheptanedioate <=> meso-2,6-Diaminoheptanedioate (R02735, EC 5.1.1.7). Catalysed by diaminopimelate epimerase: dapF (PRIO_2922).
7. meso-2,6-Diaminoheptanedioate <=> L-Lysine. meso-2,6-Diaminoheptanedioate <=> L-Lysine + CO2 (R00451, EC 4.1.1.20). Catalysed by diaminopimelate decarboxylase: lysA (PRIO_4551).

## Reaction sequence 6
1. Phosphoenolpyruvate + D-Erythrose 4-phosphate <=> 2-Dehydro-3-deoxy-D-arabino-heptonate 7-phosphate. Phosphoenolpyruvate + D-Erythrose 4-phosphate + H2O <=> 2-Dehydro-3-deoxy-D-arabino-heptonate 7-phosphate + Orthophosphate (R01826, EC 2.5.1.54). Catalysed by 3-deoxy-7-phosphoheptulonate synthase: aroF (PRIO_2125); 3-deoxy-7-phosphoheptulonate synthase / chorismate mutase: aroA3 (PRIO_5980).
2. 2-Dehydro-3-deoxy-D-arabino-heptonate 7-phosphate <=> 3-Dehydroquinate. 2-Dehydro-3-deoxy-D-arabino-heptonate 7-phosphate <=> 3-Dehydroquinate + Orthophosphate (R03083, EC 4.2.3.4). Catalysed by 3-dehydroquinate synthase: PRIO_1107, aroB (PRIO_4473).
3. 3-Dehydroquinate <=> 3-Dehydroshikimate. 3-Dehydroquinate <=> 3-Dehydroshikimate + H2O (R03084, EC 4.2.1.10). Catalysed by 3-dehydroquinate dehydratase I: aroD (PRIO_1034).
4. 3-Dehydroshikimate <=> Shikimate. Shikimate + NADP+ <=> 3-Dehydroshikimate + NADPH + H+ (R02413, EC 1.1.1.25). Catalysed by shikimate dehydrogenase: PRIO_1877.
5. Shikimate <=> Shikimate 3-phosphate. ATP + Shikimate <=> ADP + Shikimate 3-phosphate (R02412, EC 2.7.1.71). Catalysed by shikimate kinase: aroK (PRIO_2871).
6. Shikimate 3-phosphate <=> 5-O-(1-Carboxyvinyl)-3-phosphoshikimate. Phosphoenolpyruvate + Shikimate 3-phosphate <=> Orthophosphate + 5-O-(1-Carboxyvinyl)-3-phosphoshikimate (R03460, EC 2.5.1.19). Catalysed by 3-phosphoshikimate 1-carboxyvinyltransferase: PRIO_1789, aroA1 (PRIO_2873).
7. 5-O-(1-Carboxyvinyl)-3-phosphoshikimate <=> Chorismate. 5-O-(1-Carboxyvinyl)-3-phosphoshikimate <=> Chorismate + Orthophosphate (R01714, EC 4.2.3.5). Catalysed by chorismate synthase: aroC1 (PRIO_1273), aroC3 (PRIO_4474).

## Reaction sequence 7
1. L-Aspartate <=> 4-Phospho-L-aspartate. Reaction R00480 (dapG, lysC), as in step 1 of reaction sequence 5.
2. 4-Phospho-L-aspartate <=> L-Aspartate 4-semialdehyde. Reaction R02291 (asd), as in step 2 of reaction sequence 5.
3. L-Aspartate 4-semialdehyde <=> L-Homoserine. L-Homoserine + NAD+ <=> L-Aspartate 4-semialdehyde + NADH + H+ (R01773, EC 1.1.1.3). Catalysed by homoserine dehydrogenase: hom (PRIO_5362). Alternatively: L-Homoserine + NADP+ <=> L-Aspartate 4-semialdehyde + NADPH + H+ (R01775, EC 1.1.1.3). Catalysed by homoserine dehydrogenase: hom.
4. L-Homoserine <=> O-Phospho-L-homoserine. ATP + L-Homoserine <=> ADP + O-Phospho-L-homoserine (R01771, EC 2.7.1.39). Catalysed by homoserine kinase: thrB (PRIO_5361); homoserine kinase type II: PRIO_1285.
5. O-Phospho-L-homoserine <=> L-Threonine. O-Phospho-L-homoserine + H2O <=> L-Threonine + Orthophosphate (R01466, EC 4.2.3.1). Catalysed by threonine synthase: thrC (PRIO_1058).

## Reaction sequence 8 (genes listed for only part of it)
1. L-Valine <=> 3-Methyl-2-oxobutanoic acid. Reaction R01214 (ilvE), as in step 5 of reaction sequence 1.
2. 3-Methyl-2-oxobutanoic acid <=> 2-Dehydropantoate. 5,10-Methylenetetrahydrofolate + 3-Methyl-2-oxobutanoic acid + H2O <=> Tetrahydrofolate + 2-Dehydropantoate (R01226, EC 2.1.2.11). Catalysed by 3-methyl-2-oxobutanoate hydroxymethyltransferase: panB (PRIO_4439).
3. 2-Dehydropantoate <=> (R)-Pantoate. Reaction R02472. No gene is listed for this step.
4. New starting compound: L-Aspartate <=> beta-Alanine. L-Aspartate <=> beta-Alanine + CO2 (R00489, EC 4.1.1.11). Catalysed by aspartate 1-decarboxylase: PRIO_4437.
5. (R)-Pantoate + beta-Alanine <=> Pantothenate. ATP + (R)-Pantoate + beta-Alanine <=> AMP + Diphosphate + Pantothenate (R02473, EC 6.3.2.1). Catalysed by pantoate--beta-alanine ligase: panC (PRIO_4438).

## Reaction sequence 9
1. 3-Methyl-2-oxobutanoic acid + Acetyl-CoA <=> alpha-Isopropylmalate. alpha-Isopropylmalate + CoA <=> Acetyl-CoA + 3-Methyl-2-oxobutanoic acid + H2O (R01213, EC 2.3.3.13). Catalysed by 2-isopropylmalate synthase: leuA1 (PRIO_1246), leuA3 (PRIO_1589), PRIO_2567.
2. alpha-Isopropylmalate <=> (2R,3S)-3-Isopropylmalate. alpha-Isopropylmalate <=> 2-Isopropylmaleate + H2O (R03968, EC 4.2.1.33). Catalysed by 3-isopropylmalate/(R)-2-methylmalate dehydratase large subunit: leuC (PRIO_4418); 3-isopropylmalate/(R)-2-methylmalate dehydratase small subunit: leuD (PRIO_4417). Then: (2R,3S)-3-Isopropylmalate <=> 2-Isopropylmaleate + H2O (R04001, EC 4.2.1.33). Catalysed by 3-isopropylmalate/(R)-2-methylmalate dehydratase large subunit: leuC; 3-isopropylmalate/(R)-2-methylmalate dehydratase small subunit: leuD.
3. (2R,3S)-3-Isopropylmalate => 4-Methyl-2-oxopentanoate. (2R,3S)-3-Isopropylmalate + NAD+ <=> (2S)-2-Isopropyl-3-oxosuccinate + NADH + H+ (R04426, EC 1.1.1.85). Catalysed by 3-isopropylmalate dehydrogenase: leuB (PRIO_1597), leuB2 (PRIO_3528). Then: 4-Methyl-2-oxopentanoate + CO2 <=> (2S)-2-Isopropyl-3-oxosuccinate (R01652). Non-enzymatic.

## Reaction sequence 10
1. D-Glucose 1-phosphate <=> dTDP-glucose. dTTP + D-Glucose 1-phosphate <=> Diphosphate + dTDP-glucose (R02328, EC 2.7.7.24). Catalysed by glucose-1-phosphate thymidylyltransferase: rmlA1 (PRIO_5596), rmlA3 (PRIO_6205), PRIO_6608, PRIO_6671.
2. dTDP-glucose <=> dTDP-4-oxo-6-deoxy-D-glucose. dTDP-glucose <=> dTDP-4-oxo-6-deoxy-D-glucose + H2O (R06513, EC 4.2.1.46). Catalysed by dTDP-glucose 4,6-dehydratase: PRIO_6190.
3. dTDP-4-oxo-6-deoxy-D-glucose <=> dTDP-4-dehydro-beta-L-rhamnose (R06514, EC 5.1.3.13). Catalysed by dTDP-4-dehydrorhamnose 3,5-epimerase: PRIO_6206.
4. dTDP-4-dehydro-beta-L-rhamnose <=> dTDP-L-rhamnose. dTDP-L-rhamnose + NADP+ <=> dTDP-4-dehydro-beta-L-rhamnose + NADPH + H+ (R02777, EC 1.1.1.133). Catalysed by dTDP-4-dehydrorhamnose reductase: PRIO_5576, spsK (PRIO_6189).

## Reaction sequence 11
1. Dimethylallyl diphosphate + Isopentenyl diphosphate <=> Geranyl diphosphate. Dimethylallyl diphosphate + Isopentenyl diphosphate <=> Diphosphate + Geranyl diphosphate (R01658, EC 2.5.1.1). Catalysed by geranylgeranyl diphosphate synthase, type II: PRIO_4671.
2. Geranyl diphosphate + Isopentenyl diphosphate <=> trans,trans-Farnesyl diphosphate. Geranyl diphosphate + Isopentenyl diphosphate <=> Diphosphate + trans,trans-Farnesyl diphosphate (R02003, EC 2.5.1.10). Catalysed by geranylgeranyl diphosphate synthase, type II: PRIO_4671.
3. trans,trans-Farnesyl diphosphate + Isopentenyl diphosphate <=> Geranylgeranyl diphosphate. trans,trans-Farnesyl diphosphate + Isopentenyl diphosphate <=> Diphosphate + Geranylgeranyl diphosphate (R02061, EC 2.5.1.29). Catalysed by geranylgeranyl diphosphate synthase, type II: PRIO_4671.

## Reaction sequence 12
1. L-Serine <=> O-Acetyl-L-serine. L-Serine + Acetyl-CoA <=> O-Acetyl-L-serine + CoA (R00586, EC 2.3.1.30). Catalysed by serine O-acetyltransferase: cysE (PRIO_6158).
2. O-Acetyl-L-serine + Hydrogen sulfide <=> L-Cysteine. O-Acetyl-L-serine + Hydrogen sulfide <=> L-Cysteine + Acetate (R00897, EC 2.5.1.47). Catalysed by cysteine synthase: cysK1 (PRIO_0067), ytkP (PRIO_2771), cysK3 (PRIO_3146).

## Reaction sequence 13 (genes listed for only part of it)
1. L-Glutamate <=> L-Glutamyl-tRNA(Glu). Reaction R05578. No gene is listed for this step.
2. L-Glutamyl-tRNA(Glu) <=> (S)-4-Amino-5-oxopentanoate. L-Glutamyl-tRNA(Glu) + NADPH + H+ <=> (S)-4-Amino-5-oxopentanoate + tRNA(Glu) + NADP+ (R04109, EC 1.2.1.70). Catalysed by glutamyl-tRNA reductase: hemA (PRIO_5404).
3. (S)-4-Amino-5-oxopentanoate <=> 5-Aminolevulinate. 5-Aminolevulinate <=> (S)-4-Amino-5-oxopentanoate (R02272, EC 5.4.3.8). Catalysed by glutamate-1-semialdehyde 2,1-aminomutase: hemL1 (PRIO_0745), hemL2-1 (PRIO_3496), hemL2-2 (PRIO_5397).
4. 5-Aminolevulinate <=> Porphobilinogen. 2 5-Aminolevulinate <=> Porphobilinogen + 2 H2O (R00036, EC 4.2.1.24). Catalysed by porphobilinogen synthase: hemB (PRIO_5398).
5. Porphobilinogen <=> Hydroxymethylbilane. 4 Porphobilinogen + H2O <=> Hydroxymethylbilane + 4 Ammonia (R00084, EC 2.5.1.61). Catalysed by hydroxymethylbilane synthase: hemC (PRIO_5400).
6. Hydroxymethylbilane <=> Uroporphyrinogen III. Hydroxymethylbilane <=> Uroporphyrinogen III + H2O (R03165, EC 4.2.1.75). Catalysed by uroporphyrinogen-III synthase: yjjA (PRIO_6389); uroporphyrinogen III methyltransferase / synthase: PRIO_5399.
7. Uroporphyrinogen III <=> Coproporphyrinogen III. Uroporphyrinogen III <=> Coproporphyrinogen III + 4 CO2 (R03197, EC 4.1.1.37). Catalysed by uroporphyrinogen decarboxylase: hemE (PRIO_2526), PRIO_4190.
8. Coproporphyrinogen III <=> Protoporphyrinogen IX. Coproporphyrinogen III + 2 S-Adenosyl-L-methionine <=> Protoporphyrinogen IX + 2 CO2 + 2 L-Methionine + 2 5'-Deoxyadenosine (R06895, EC 1.3.98.3). Catalysed by oxygen-independent coproporphyrinogen III oxidase: PRIO_4768.
9. Protoporphyrinogen IX <=> Protoporphyrin. Protoporphyrinogen IX + 3 Oxygen <=> Protoporphyrin + 3 Hydrogen peroxide (R03222, EC 1.3.3.4). Catalysed by protoporphyrinogen/coproporphyrinogen III oxidase: hemG1 (PRIO_2528).
10. Protoporphyrin <=> Heme. Protoporphyrin + Fe2+ <=> Heme + 2 H+ (R00310, EC 4.98.1.1). Catalysed by protoporphyrin/coproporphyrin ferrochelatase: hemH1 (PRIO_1634), hemH3 (PRIO_2527).

## Reaction sequence 14 (genes listed for only part of it)
1. L-Glutamyl-tRNA(Glu) <=> (S)-4-Amino-5-oxopentanoate. Reaction R04109 (hemA), as in step 2 of reaction sequence 13.
2. (S)-4-Amino-5-oxopentanoate <=> 5-Aminolevulinate. Reaction R02272 (hemL1, hemL2-1, hemL2-2), as in step 3 of reaction sequence 13.
3. 5-Aminolevulinate <=> Porphobilinogen. Reaction R00036 (hemB), as in step 4 of reaction sequence 13.
4. Porphobilinogen <=> Hydroxymethylbilane. Reaction R00084 (hemC), as in step 5 of reaction sequence 13.
5. Hydroxymethylbilane <=> Uroporphyrinogen III. Reaction R03165 (yjjA, PRIO_5399), as in step 6 of reaction sequence 13.
6. Uroporphyrinogen III <=> Precorrin 2. 2 S-Adenosyl-L-methionine + Uroporphyrinogen III <=> 2 S-Adenosyl-L-homocysteine + Precorrin 2 (R03194, EC 2.1.1.107). Catalysed by uroporphyrin-III C-methyltransferase: cobA (PRIO_3412); uroporphyrinogen III methyltransferase / synthase: PRIO_5399.
7. Precorrin 2 <=> Sirohydrochlorin. Precorrin 2 + NAD+ <=> Sirohydrochlorin + NADH + H+ (R03947, EC 1.3.1.76). Catalysed by precorrin-2 dehydrogenase: PRIO_5401.
8. Sirohydrochlorin <=> Siroheme. Reaction R02864. No gene is listed for this step.

## Reaction sequence 15
1. Chorismate <=> Anthranilate. Chorismate + Ammonia <=> Anthranilate + Pyruvate + H2O (R00985, EC 4.1.3.27). Catalysed by anthranilate synthase component I: trpE (PRIO_4471). Alternatively: Chorismate + L-Glutamine <=> Anthranilate + Pyruvate + L-Glutamate (R00986, EC 4.1.3.27). Catalysed by anthranilate synthase component I: trpE.
2. Anthranilate <=> N-(5-Phospho-D-ribosyl)anthranilate. N-(5-Phospho-D-ribosyl)anthranilate + Diphosphate <=> Anthranilate + 5-Phospho-alpha-D-ribose 1-diphosphate (R01073, EC 2.4.2.18). Catalysed by anthranilate phosphoribosyltransferase: PRIO_3408, trpD (PRIO_4470).
3. N-(5-Phospho-D-ribosyl)anthranilate <=> 1-(2-Carboxyphenylamino)-1-deoxy-D-ribulose 5-phosphate (R03509, EC 5.3.1.24). Catalysed by phosphoribosylanthranilate isomerase: PRIO_4468.
4. 1-(2-Carboxyphenylamino)-1-deoxy-D-ribulose 5-phosphate <=> Indoleglycerol phosphate. 1-(2-Carboxyphenylamino)-1-deoxy-D-ribulose 5-phosphate <=> Indoleglycerol phosphate + CO2 + H2O (R03508, EC 4.1.1.48). Catalysed by indole-3-glycerol phosphate synthase: trpC (PRIO_4469).
5. Indoleglycerol phosphate <=> L-Tryptophan. L-Serine + Indoleglycerol phosphate <=> L-Tryptophan + D-Glyceraldehyde 3-phosphate + H2O (R02722, EC 4.2.1.20). Catalysed by tryptophan synthase alpha chain: trpA (PRIO_4466); tryptophan synthase beta chain: trpB (PRIO_4467).

## Reaction sequence 16 (genes listed for only part of it)
1. Ammonia <=> L-Glutamine. ATP + L-Glutamate + Ammonia <=> ADP + Orthophosphate + L-Glutamine (R00253, EC 6.3.1.2). Catalysed by glutamine synthetase: glnA1 (PRIO_2126), PRIO_3736, glnA3 (PRIO_3849).
2. L-Glutamine <=> Carbamoyl phosphate. 2 ATP + L-Glutamine + HCO3- + H2O <=> 2 ADP + Orthophosphate + L-Glutamate + Carbamoyl phosphate (R00575, EC 6.3.5.5). Catalysed by carbamoyl-phosphate synthase large subunit: carB (PRIO_5100); carbamoyl-phosphate synthase small subunit: pyrAA (PRIO_5101).
3. Carbamoyl phosphate <=> L-Citrulline. Carbamoyl phosphate + L-Ornithine <=> Orthophosphate + L-Citrulline (R01398, EC 2.1.3.3). Catalysed by ornithine carbamoyltransferase: argF (PRIO_6241).
4. L-Citrulline <=> N-(L-Arginino)succinate. ATP + L-Citrulline + L-Aspartate <=> AMP + Diphosphate + N-(L-Arginino)succinate (R01954, EC 6.3.4.5). Catalysed by argininosuccinate synthase: argG (PRIO_6240).
5. N-(L-Arginino)succinate <=> L-Arginine. N-(L-Arginino)succinate <=> Fumarate + L-Arginine (R01086, EC 4.3.2.1). Catalysed by argininosuccinate lyase: argH (PRIO_6239).
6. L-Arginine <=> CO2 + Ammonia. Reaction R13308. No gene is listed for this step.

## Reaction sequence 17 (genes listed for only part of it)
1. Acetyl-CoA + Oxaloacetate <=> Citrate. Citrate + CoA <=> Acetyl-CoA + H2O + Oxaloacetate (R00351, EC 2.3.3.1, 2.3.3.5). Catalysed by citrate synthase: citA (PRIO_3079); 2-methylcitrate synthase: citZ (PRIO_2346).
2. Citrate <=> cis-Aconitate. Citrate <=> cis-Aconitate + H2O (R01325, EC 4.2.1.3). Catalysed by aconitate hydratase A / 2-methylisocitrate dehydratase: citB (PRIO_0735).
3. cis-Aconitate <=> Isocitrate. Isocitrate <=> cis-Aconitate + H2O (R01900, EC 4.2.1.3). Catalysed by aconitate hydratase A / 2-methylisocitrate dehydratase: citB.
4. Isocitrate <=> Glyoxylate. Reaction R00479. No gene is listed for this step.
5. Acetyl-CoA + Glyoxylate => (S)-Malate. Reaction R00472 or R00473 then R10612. No gene is listed for this step.
6. (S)-Malate <=> Oxaloacetate. (S)-Malate + NAD+ <=> Oxaloacetate + NADH + H+ (R00342, EC 1.1.1.37). Catalysed by malate dehydrogenase: mdh (PRIO_2348).

## Reaction sequence 18
1. Chorismate <=> Prephenate (R01715, EC 5.4.99.5). Catalysed by chorismate mutase: PRIO_4472; chorismate mutase: PRIO_5363; 3-deoxy-7-phosphoheptulonate synthase / chorismate mutase: aroA3.
2. Prephenate <=> Phenylpyruvate. Prephenate <=> Phenylpyruvate + H2O + CO2 (R01373, EC 4.2.1.51). Catalysed by prephenate dehydratase: PRIO_5360.
3. Phenylpyruvate <=> L-Phenylalanine. L-Phenylalanine + 2-Oxoglutarate <=> Phenylpyruvate + L-Glutamate (R00694, EC 2.6.1.1, 2.6.1.9). Catalysed by aspartate aminotransferase: PRIO_0335; histidinol-phosphate aminotransferase: hisC.

## Reaction sequence 19 (genes listed for only part of it)
1. D-Glucose 1-phosphate <=> ADP-glucose. ATP + D-Glucose 1-phosphate <=> Diphosphate + ADP-glucose (R00948, EC 2.7.7.27). Catalysed by glucose-1-phosphate adenylyltransferase: glgC1 (PRIO_0700), PRIO_0701, glgC3 (PRIO_3800).
2. ADP-glucose <=> Amylose. ADP-glucose + Amylose <=> ADP + Amylose (R02421, EC 2.4.1.21). Catalysed by starch synthase: glgA (PRIO_3798).
3. Amylose <=> Starch (R02110, EC 2.4.1.18). Catalysed by 1,4-alpha-glucan branching enzyme: glgB (PRIO_3799).
4. Starch <=> Maltodextrin. Reaction R11261. No gene is listed for this step.
5. Maltodextrin <=> 1-alpha-D-[(1->4)-alpha-D-Glucosyl](n-1)-alpha-D-glucopyranoside. Reaction R01824. No gene is listed for this step.
6. 1-alpha-D-[(1->4)-alpha-D-Glucosyl](n-1)-alpha-D-glucopyranoside <=> alpha,alpha-Trehalose. Reaction R11256. No gene is listed for this step.

## Further reactions
* Acetyl-CoA <=> Acetoacetyl-CoA. 2 Acetyl-CoA <=> CoA + Acetoacetyl-CoA (R00238, EC 2.3.1.9). Catalysed by acetyl-CoA C-acetyltransferase: phaA (PRIO_0486), thlA (PRIO_1095).
* trans-Anhydromevalonate 5-phosphate <=> Isopentenyl phosphate. trans-Anhydromevalonate 5-phosphate <=> Isopentenyl phosphate + CO2 (R12895, EC 4.1.1.126). Catalysed by flavin prenyltransferase: PRIO_4479.
* 2-Phosphoglycolate <=> Glycolate. 2-Phosphoglycolate + H2O <=> Glycolate + Orthophosphate (R01334, EC 3.1.3.18). Catalysed by phosphoglycolate phosphatase: PRIO_2032, PRIO_5794.
* Hydrogen peroxide <=> Oxygen. 2 Hydrogen peroxide <=> Oxygen + 2 H2O (R00009, EC 1.11.1.6). Catalysed by catalase: katA (PRIO_1030).
* Glyoxylate + L-Glutamate <=> 2-Oxoglutarate + Glycine. Glycine + 2-Oxoglutarate <=> Glyoxylate + L-Glutamate (R00372, EC 2.6.1.44). Catalysed by alanine-glyoxylate transaminase / (R)-3-amino-2-methylpropionate-pyruvate transaminase: PRIO_0619.
* Glycine <=> L-Serine. 5,10-Methylenetetrahydrofolate + Glycine + H2O <=> Tetrahydrofolate + L-Serine (R00945, EC 2.1.2.1). Catalysed by glycine hydroxymethyltransferase: glyA1 (PRIO_3494), glyA3 (PRIO_6329).
* Glycine <=> Ammonia. Glycine + Tetrahydrofolate + NAD+ <=> 5,10-Methylenetetrahydrofolate + Ammonia + CO2 + NADH + H+ (R01221, EC 1.4.1.27). Catalysed by glycine cleavage system P protein (glycine dehydrogenase) subunit 1: gcvPA (PRIO_6218); glycine cleavage system P protein (glycine dehydrogenase) subunit 2: gcvPB (PRIO_6219); dihydrolipoyl dehydrogenase: pdhD1 (PRIO_3469), pdhD3 (PRIO_3816), bfmBC (PRIO_4648), LPD1 (PRIO_4956); glycine cleavage system T protein (aminomethyltransferase): gcvT (PRIO_6217); glycine cleavage system H protein: gcvH (PRIO_6216).
* Demethylmenaquinol <=> Menaquinol. Demethylmenaquinol + S-Adenosyl-L-methionine <=> Menaquinol + S-Adenosyl-L-homocysteine (R09736, EC 2.1.1.163). Catalysed by demethylmenaquinone methyltransferase / 2-methoxy-6-polyprenyl-1,4-benzoquinol methylase: ubiE (PRIO_4481).
* 4-Hydroxy-3-polyprenylbenzoate <=> 2-Polyprenylphenol. 2-Polyprenylphenol + CO2 <=> 4-Hydroxy-3-polyprenylbenzoate (R04985, EC 4.1.1.98). Catalysed by 4-hydroxy-3-polyprenylbenzoate decarboxylase: PRIO_2420; flavin prenyltransferase: PRIO_4479.
* 2-Methoxy-6-all-trans-polyprenyl-1,4-benzoquinol <=> 5-Methoxy-2-methyl-3-(all-trans-polyprenyl)benzene-1,4-diol. S-Adenosyl-L-methionine + 2-Methoxy-6-all-trans-polyprenyl-1,4-benzoquinol <=> S-Adenosyl-L-homocysteine + 5-Methoxy-2-methyl-3-(all-trans-polyprenyl)benzene-1,4-diol (R09737, EC 2.1.1.201). Catalysed by demethylmenaquinone methyltransferase / 2-methoxy-6-polyprenyl-1,4-benzoquinol methylase: ubiE.
* 3,4-Dihydroxy-L-phenylalanine <=> 4,5-seco-Dopa. 3,4-Dihydroxy-L-phenylalanine + Oxygen <=> 4,5-seco-Dopa (R08836, EC 1.13.11.-). Catalysed by 4,5-DOPA dioxygenase extradiol: PRIO_0802.
* D-Fructose 6-phosphate <=> D-Mannose 6-phosphate. D-Mannose 6-phosphate <=> D-Fructose 6-phosphate (R00772, EC 5.3.1.8). Catalysed by mannose-6-phosphate isomerase: gmuF (PRIO_1568).
* D-Mannose 1-phosphate <=> GDP-mannose. GTP + D-Mannose 1-phosphate <=> Diphosphate + GDP-mannose (R00885, EC 2.7.7.13). Catalysed by mannose-1-phosphate guanylyltransferase: PRIO_1193, PRIO_2665.
* Anthraniloyl-CoA <=> 2-Methylquinolin-4-ol. Anthraniloyl-CoA + 2 Malonyl-CoA <=> 2-Methylquinolin-4-ol + 3 CO2 + 3 CoA (R12049, EC 2.3.1.-). Catalysed by acyl carrier protein: PRIO_3162.
* Indoleglycerol phosphate <=> Indole. Indoleglycerol phosphate <=> Indole + D-Glyceraldehyde 3-phosphate (R02340, EC 4.2.1.20). Catalysed by tryptophan synthase alpha chain: trpA; tryptophan synthase beta chain: trpB.
* L-Methionine <=> S-Adenosyl-L-methionine. Orthophosphate + Diphosphate + S-Adenosyl-L-methionine <=> ATP + L-Methionine + H2O (R00177, EC 2.5.1.6). Catalysed by S-adenosylmethionine synthetase: metK (PRIO_6292).
* O-Phospho-L-serine <=> N-[(2S)-2-Amino-2-carboxyethyl]-L-glutamate. O-Phospho-L-serine + L-Glutamate <=> N-[(2S)-2-Amino-2-carboxyethyl]-L-glutamate + Orthophosphate (R11705, EC 2.5.1.140). Catalysed by N-(2-amino-2-carboxyethyl)-L-glutamate synthase: PRIO_2663.
* 12,18-Didecarboxysiroheme <=> Fe-coproporphyrin III (R12001). Catalysed by Fe-coproporphyrin III synthase: PRIO_4204.
* Fe-coproporphyrin III <=> Heme. Fe-coproporphyrin III + 2 Hydrogen peroxide <=> Heme + 2 CO2 + 4 H2O (R11522, EC 1.3.98.5). Catalysed by hydrogen peroxide-dependent heme synthase: PRIO_5637.
* L-Arogenate <=> L-Phenylalanine. L-Arogenate <=> L-Phenylalanine + H2O + CO2 (R00691, EC 4.2.1.51). Catalysed by prephenate dehydratase: PRIO_5360.
* trans,trans-Farnesyl diphosphate <=> di-trans,poly-cis-Undecaprenyl diphosphate. trans,trans-Farnesyl diphosphate + 8 Isopentenyl diphosphate <=> di-trans,poly-cis-Undecaprenyl diphosphate + 8 Diphosphate (R06447, EC 2.5.1.31). Catalysed by undecaprenyl diphosphate synthase: uppS (PRIO_4039).
* trans,trans-Farnesyl diphosphate <=> all-trans-Heptaprenyl diphosphate. trans,trans-Farnesyl diphosphate + 4 Isopentenyl diphosphate <=> all-trans-Heptaprenyl diphosphate + 4 Diphosphate (R09247, EC 2.5.1.30). Catalysed by heptaprenyl diphosphate synthase component 1: PRIO_4482; heptaprenyl diphosphate synthase component 2: hepT (PRIO_4477).
* Acyl-carrier protein + Malonyl-CoA <=> Malonyl-[acyl-carrier protein]. Malonyl-CoA + Acyl-carrier protein <=> CoA + Malonyl-[acyl-carrier protein] (R01626, EC 2.3.1.39). Catalysed by [acyl-carrier-protein] S-malonyltransferase: PRIO_1753.
* Acetyl-CoA <=> Malonyl-CoA. ATP + Acetyl-CoA + HCO3- <=> ADP + Orthophosphate + Malonyl-CoA (R00742, EC 6.4.1.2). Catalysed by acetyl-CoA carboxylase, biotin carboxylase subunit: accC1 (PRIO_4679); acetyl-CoA carboxylase carboxyl transferase subunit alpha: accA (PRIO_2338); acetyl-CoA carboxylase carboxyl transferase subunit beta: accD (PRIO_2337); acetyl-CoA carboxylase biotin carboxyl carrier protein: PRIO_4680.
* Acetaldehyde <=> Acetate. Acetaldehyde + NAD+ + H2O <=> Acetate + NADH + H+ (R00710, EC 1.2.1.3). Catalysed by aldehyde dehydrogenase (NAD+): ywdH (PRIO_6478).
* Acetate <=> Acetyl-CoA. ATP + Acetate + CoA <=> AMP + Diphosphate + Acetyl-CoA (R00235, EC 6.2.1.1). Catalysed by acetyl-CoA synthetase: ytcI (PRIO_0994), acsA (PRIO_2892).
* cis-beta-D-Glucosyl-2-hydroxycinnamate <=> cis-2-Hydroxycinnamate. cis-beta-D-Glucosyl-2-hydroxycinnamate + H2O <=> cis-2-Hydroxycinnamate + D-Glucose (R04998, EC 3.2.1.21). Catalysed by beta-glucosidase: PRIO_1846, bglB (PRIO_1850), PRIO_3096, PRIO_5970.
* Malonyl-CoA <=> Dodecanoyl-[acyl-carrier protein]. Malonyl-CoA + Acetyl-CoA <=> Dodecanoyl-[acyl-carrier protein] (R11671). Catalysed by 3-oxoacyl-[acyl-carrier protein] reductase: fabG5 (PRIO_6677); [acyl-carrier-protein] S-malonyltransferase: PRIO_1753.
* L-Aspartate <=> Oxaloacetate. L-Aspartate + 2-Oxoglutarate <=> Oxaloacetate + L-Glutamate (R00355, EC 2.6.1.1). Catalysed by aspartate aminotransferase: PRIO_0335.
* sn-Glycerol 1-phosphate <=> Heptaprenylglyceryl phosphate. sn-Glycerol 1-phosphate + all-trans-Heptaprenyl diphosphate <=> Heptaprenylglyceryl phosphate + Diphosphate (R12699, EC 2.5.1.-). Catalysed by heptaprenylglyceryl phosphate synthase: pcrB (PRIO_6184).
* Heptaprenylglycerol <=> Diacetylheptaprenylglycerol. Heptaprenylglycerol + 2 Acetyl-CoA <=> Diacetylheptaprenylglycerol + 2 CoA (R12701, EC 2.3.1.-). Catalysed by heptaprenylglycerol acetyltransferase: yvoF (PRIO_0151).
* Pyruvate <=> Phosphoenolpyruvate. ATP + Pyruvate <=> ADP + Phosphoenolpyruvate (R00200, EC 2.7.1.40). Catalysed by pyruvate kinase: pyk (PRIO_2339), PRIO_2385.
* Pyruvate <=> Acetyl-CoA. Pyruvate + CoA + NAD+ <=> Acetyl-CoA + CO2 + NADH + H+ (R00209, EC 1.2.1.104). Catalysed by pyruvate dehydrogenase E1 component subunit alpha: pdhA (PRIO_3819); pyruvate dehydrogenase E1 component subunit beta: pdhB (PRIO_3818); dihydrolipoyl dehydrogenase: pdhD1, pdhD3, bfmBC, LPD1; pyruvate dehydrogenase E2 component (dihydrolipoyllysine-residue acetyltransferase): PRIO_3817, acoC (PRIO_4957).

The pathway described above: Biosynthesis of secondary metabolites - Paenibacillus riograndensis
KEGG pathway pri01110
Class: Pathway map
